A KEGG organism pathway
Organism: Lacticaseibacillus casei 12A (Prokaryotes > Bacteria > Bacilli > Lacticaseibacillus) (part 1 of 2)
Genes are placed on KEGG's reference pathway by orthology. The organism may not use every step.

Reaction sequence 1:
Step 1: 5-Phospho-alpha-D-ribose 1-diphosphate <=> 1-(5-Phospho-D-ribosyl)-ATP. 1-(5-Phospho-D-ribosyl)-ATP + Diphosphate <=> ATP + 5-Phospho-alpha-D-ribose 1-diphosphate (R01071, EC 2.4.2.17). Catalysed by ATP phosphoribosyltransferase: LCA12A_1628; ATP phosphoribosyltransferase regulatory subunit: LCA12A_1629.
Step 2: 1-(5-Phospho-D-ribosyl)-ATP <=> Phosphoribosyl-AMP. 1-(5-Phospho-D-ribosyl)-ATP + H2O <=> Phosphoribosyl-AMP + Diphosphate (R04035, EC 3.6.1.31). Catalysed by phosphoribosyl-ATP pyrophosphohydrolase: LCA12A_1621.
Step 3: Phosphoribosyl-AMP <=> 5-(5-Phospho-D-ribosylaminoformimino)-1-(5-phosphoribosyl)-imidazole-4-carboxamide. Phosphoribosyl-AMP + H2O <=> 5-(5-Phospho-D-ribosylaminoformimino)-1-(5-phosphoribosyl)-imidazole-4-carboxamide (R04037, EC 3.5.4.19). Catalysed by phosphoribosyl-AMP cyclohydrolase: LCA12A_1622.
Step 4: 5-(5-Phospho-D-ribosylaminoformimino)-1-(5-phosphoribosyl)-imidazole-4-carboxamide <=> N-(5'-Phospho-D-1'-ribulosylformimino)-5-amino-1-(5''-phospho-D-ribosyl)-4-imidazolecarboxamide (R04640, EC 5.3.1.16). Catalysed by phosphoribosylformimino-5-aminoimidazole carboxamide ribotide isomerase: LCA12A_1624.
Step 5: N-(5'-Phospho-D-1'-ribulosylformimino)-5-amino-1-(5''-phospho-D-ribosyl)-4-imidazolecarboxamide <=> D-erythro-1-(Imidazol-4-yl)glycerol 3-phosphate. N-(5'-Phospho-D-1'-ribulosylformimino)-5-amino-1-(5''-phospho-D-ribosyl)-4-imidazolecarboxamide + L-Glutamine <=> D-erythro-1-(Imidazol-4-yl)glycerol 3-phosphate + 1-(5'-Phosphoribosyl)-5-amino-4-imidazolecarboxamide + L-Glutamate (R04558, EC 4.3.2.10). Catalysed by imidazole glycerol-phosphate synthase subunit HisF: LCA12A_1623; imidazole glycerol-phosphate synthase subunit HisH: LCA12A_1625.
Step 6: D-erythro-1-(Imidazol-4-yl)glycerol 3-phosphate <=> 3-(Imidazol-4-yl)-2-oxopropyl phosphate. D-erythro-1-(Imidazol-4-yl)glycerol 3-phosphate <=> 3-(Imidazol-4-yl)-2-oxopropyl phosphate + H2O (R03457, EC 4.2.1.19). Catalysed by imidazoleglycerol-phosphate dehydratase: LCA12A_1626.
Step 7: 3-(Imidazol-4-yl)-2-oxopropyl phosphate <=> L-Histidinol phosphate. L-Histidinol phosphate + 2-Oxoglutarate <=> 3-(Imidazol-4-yl)-2-oxopropyl phosphate + L-Glutamate (R03243, EC 2.6.1.9). Catalysed by histidinol-phosphate aminotransferase: LCA12A_1620, LCA12A_1630.
Step 8: L-Histidinol phosphate <=> L-Histidinol. L-Histidinol phosphate + H2O <=> L-Histidinol + Orthophosphate (R03013, EC 3.1.3.15). Catalysed by histidinol-phosphatase (PHP family): LCA12A_1421.
Step 9: L-Histidinol <=> L-Histidinal. L-Histidinol + NAD+ <=> L-Histidinal + NADH + H+ (R03012, EC 1.1.1.23). Catalysed by histidinol dehydrogenase: LCA12A_1627.
Step 10: L-Histidinal <=> L-Histidine. L-Histidinal + H2O + NAD+ <=> L-Histidine + NADH + H+ (R01163, EC 1.1.1.23). Catalysed by histidinol dehydrogenase: LCA12A_1627.

Reaction sequence 2:
Step 1: L-Aspartate <=> 4-Phospho-L-aspartate. ATP + L-Aspartate <=> ADP + 4-Phospho-L-aspartate (R00480, EC 2.7.2.4). Catalysed by aspartate kinase: LCA12A_0695, LCA12A_1036.
Step 2: 4-Phospho-L-aspartate <=> L-Aspartate 4-semialdehyde. L-Aspartate 4-semialdehyde + Orthophosphate + NADP+ <=> 4-Phospho-L-aspartate + NADPH + H+ (R02291, EC 1.2.1.11). Catalysed by aspartate-semialdehyde dehydrogenase: LCA12A_1038.
Step 3: L-Aspartate 4-semialdehyde <=> L-Homoserine. L-Homoserine + NAD+ <=> L-Aspartate 4-semialdehyde + NADH + H+ (R01773, EC 1.1.1.3). Catalysed by homoserine dehydrogenase: LCA12A_0694. Alternatively: L-Homoserine + NADP+ <=> L-Aspartate 4-semialdehyde + NADPH + H+ (R01775, EC 1.1.1.3). Catalysed by homoserine dehydrogenase: LCA12A_0694.
Step 4: L-Homoserine <=> O-Phospho-L-homoserine. ATP + L-Homoserine <=> ADP + O-Phospho-L-homoserine (R01771, EC 2.7.1.39). Catalysed by homoserine kinase: LCA12A_0692.
Step 5: O-Phospho-L-homoserine <=> L-Threonine. O-Phospho-L-homoserine + H2O <=> L-Threonine + Orthophosphate (R01466, EC 4.2.3.1). Catalysed by threonine synthase: LCA12A_0693.

Reaction sequence 3:
Step 1: Dimethylallyl diphosphate + Isopentenyl diphosphate <=> Geranyl diphosphate. Dimethylallyl diphosphate + Isopentenyl diphosphate <=> Diphosphate + Geranyl diphosphate (R01658, EC 2.5.1.1). Catalysed by geranylgeranyl diphosphate synthase, type II: LCA12A_1246.
Step 2: Geranyl diphosphate + Isopentenyl diphosphate <=> trans,trans-Farnesyl diphosphate. Geranyl diphosphate + Isopentenyl diphosphate <=> Diphosphate + trans,trans-Farnesyl diphosphate (R02003, EC 2.5.1.10). Catalysed by geranylgeranyl diphosphate synthase, type II: LCA12A_1246.
Step 3: trans,trans-Farnesyl diphosphate + Isopentenyl diphosphate <=> Geranylgeranyl diphosphate. trans,trans-Farnesyl diphosphate + Isopentenyl diphosphate <=> Diphosphate + Geranylgeranyl diphosphate (R02061, EC 2.5.1.29). Catalysed by geranylgeranyl diphosphate synthase, type II: LCA12A_1246.

Reaction sequence 4:
Step 1: L-Serine <=> O-Acetyl-L-serine. L-Serine + Acetyl-CoA <=> O-Acetyl-L-serine + CoA (R00586, EC 2.3.1.30). Catalysed by serine O-acetyltransferase: LCA12A_2481.
Step 2: O-Acetyl-L-serine + Hydrogen sulfide <=> L-Cysteine. O-Acetyl-L-serine + Hydrogen sulfide <=> L-Cysteine + Acetate (R00897, EC 2.5.1.47). Catalysed by cysteine synthase: LCA12A_2482.

Reaction sequence 5 (genes listed for only part of it):
Step 1: L-Aspartate <=> 4-Phospho-L-aspartate. Reaction R00480 (LCA12A_0695, LCA12A_1036), as in step 1 of reaction sequence 2.
Step 2: 4-Phospho-L-aspartate <=> L-Aspartate 4-semialdehyde. Reaction R02291 (LCA12A_1038), as in step 2 of reaction sequence 2.
Step 3: L-Aspartate 4-semialdehyde <=> (2S,4S)-4-Hydroxy-2,3,4,5-tetrahydrodipicolinate. L-Aspartate 4-semialdehyde + Pyruvate <=> (2S,4S)-4-Hydroxy-2,3,4,5-tetrahydrodipicolinate + H2O (R10147, EC 4.3.3.7). Catalysed by 4-hydroxy-tetrahydrodipicolinate synthase: LCA12A_0403, LCA12A_1032.
Step 4: (2S,4S)-4-Hydroxy-2,3,4,5-tetrahydrodipicolinate <=> 2,3,4,5-Tetrahydrodipicolinate. 2,3,4,5-Tetrahydrodipicolinate + NAD+ + H2O <=> (2S,4S)-4-Hydroxy-2,3,4,5-tetrahydrodipicolinate + NADH + H+ (R04198, EC 1.17.1.8). Catalysed by 4-hydroxy-tetrahydrodipicolinate reductase: LCA12A_1031. Alternatively: 2,3,4,5-Tetrahydrodipicolinate + NADP+ + H2O <=> (2S,4S)-4-Hydroxy-2,3,4,5-tetrahydrodipicolinate + NADPH + H+ (R04199, EC 1.17.1.8). Catalysed by 4-hydroxy-tetrahydrodipicolinate reductase: LCA12A_1031.
Step 5: 2,3,4,5-Tetrahydrodipicolinate <=> LL-2,6-Diaminoheptanedioate. Reaction R07613. No gene is listed for this step.
Step 6: LL-2,6-Diaminoheptanedioate <=> meso-2,6-Diaminoheptanedioate (R02735, EC 5.1.1.7). Catalysed by diaminopimelate epimerase: LCA12A_1037.
Step 7: meso-2,6-Diaminoheptanedioate <=> L-Lysine. meso-2,6-Diaminoheptanedioate <=> L-Lysine + CO2 (R00451, EC 4.1.1.20). Catalysed by diaminopimelate decarboxylase: LCA12A_1035.

Reaction sequence 6 (genes listed for only part of it):
Step 1: Acetyl-CoA <=> Acetoacetyl-CoA. 2 Acetyl-CoA <=> CoA + Acetoacetyl-CoA (R00238, EC 2.3.1.9). Catalysed by acetyl-CoA C-acetyltransferase: LCA12A_0115.
Step 2: Acetoacetyl-CoA + Acetyl-CoA <=> (S)-3-Hydroxy-3-methylglutaryl-CoA. (S)-3-Hydroxy-3-methylglutaryl-CoA + CoA <=> Acetyl-CoA + H2O + Acetoacetyl-CoA (R01978, EC 2.3.3.10). Catalysed by hydroxymethylglutaryl-CoA synthase: LCA12A_0113.
Step 3: (S)-3-Hydroxy-3-methylglutaryl-CoA <=> (R)-Mevalonate. Reaction R02082. No gene is listed for this step.
Step 4: (R)-Mevalonate <=> (R)-5-Phosphomevalonate. ATP + (R)-Mevalonate <=> ADP + (R)-5-Phosphomevalonate (R02245, EC 2.7.1.36). Catalysed by mevalonate kinase: LCA12A_0829.
Step 5: (R)-5-Phosphomevalonate <=> (R)-5-Diphosphomevalonate. ATP + (R)-5-Phosphomevalonate <=> ADP + (R)-5-Diphosphomevalonate (R03245, EC 2.7.4.2). Catalysed by phosphomevalonate kinase: LCA12A_2380.
Step 6: (R)-5-Diphosphomevalonate <=> Isopentenyl diphosphate. ATP + (R)-5-Diphosphomevalonate <=> ADP + Orthophosphate + Isopentenyl diphosphate + CO2 (R01121, EC 4.1.1.33). Catalysed by diphosphomevalonate decarboxylase: LCA12A_0830.
Step 7: Isopentenyl diphosphate <=> Dimethylallyl diphosphate (R01123, EC 5.3.3.2). Catalysed by isopentenyl-diphosphate Delta-isomerase: LCA12A_0831.

Reaction sequence 7 (genes listed for only part of it):
Step 1: Chorismate <=> Anthranilate. Reaction R00985 or R00986. No gene is listed for this step.
Step 2: Anthranilate <=> N-(5-Phospho-D-ribosyl)anthranilate. N-(5-Phospho-D-ribosyl)anthranilate + Diphosphate <=> Anthranilate + 5-Phospho-alpha-D-ribose 1-diphosphate (R01073, EC 2.4.2.18). Catalysed by anthranilate phosphoribosyltransferase: LCA12A_1023.
Step 3: N-(5-Phospho-D-ribosyl)anthranilate <=> 1-(2-Carboxyphenylamino)-1-deoxy-D-ribulose 5-phosphate (R03509, EC 5.3.1.24). Catalysed by phosphoribosylanthranilate isomerase: LCA12A_1021.
Step 4: 1-(2-Carboxyphenylamino)-1-deoxy-D-ribulose 5-phosphate <=> Indoleglycerol phosphate. 1-(2-Carboxyphenylamino)-1-deoxy-D-ribulose 5-phosphate <=> Indoleglycerol phosphate + CO2 + H2O (R03508, EC 4.1.1.48). Catalysed by indole-3-glycerol phosphate synthase: LCA12A_1022.
Step 5: Indoleglycerol phosphate <=> L-Tryptophan. L-Serine + Indoleglycerol phosphate <=> L-Tryptophan + D-Glyceraldehyde 3-phosphate + H2O (R02722, EC 4.2.1.20). Catalysed by tryptophan synthase alpha chain: LCA12A_1019; tryptophan synthase beta chain: LCA12A_1020.

Reaction sequence 8 (genes listed for only part of it):
Step 1: Ammonia <=> L-Glutamine. ATP + L-Glutamate + Ammonia <=> ADP + Orthophosphate + L-Glutamine (R00253, EC 6.3.1.2). Catalysed by glutamine synthetase: LCA12A_1231, LCA12A_2450.
Step 2: L-Glutamine <=> Carbamoyl phosphate. 2 ATP + L-Glutamine + HCO3- + H2O <=> 2 ADP + Orthophosphate + L-Glutamate + Carbamoyl phosphate (R00575, EC 6.3.5.5). Catalysed by carbamoyl-phosphate synthase large subunit: LCA12A_1646; carbamoyl-phosphate synthase small subunit: LCA12A_1647.
Step 3: Carbamoyl phosphate <=> L-Citrulline. Reaction R01398. No gene is listed for this step.
Step 4: L-Citrulline <=> N-(L-Arginino)succinate. ATP + L-Citrulline + L-Aspartate <=> AMP + Diphosphate + N-(L-Arginino)succinate (R01954, EC 6.3.4.5). Catalysed by argininosuccinate synthase: LCA12A_0506.
Step 5: N-(L-Arginino)succinate <=> L-Arginine. N-(L-Arginino)succinate <=> Fumarate + L-Arginine (R01086, EC 4.3.2.1). Catalysed by argininosuccinate lyase: LCA12A_0507.
Step 6: L-Arginine <=> CO2 + Ammonia. Reaction R13308. No gene is listed for this step.

Reaction sequence 9 (genes listed for only part of it):
Step 1: D-Glucose 1-phosphate <=> ADP-glucose. ATP + D-Glucose 1-phosphate <=> Diphosphate + ADP-glucose (R00948, EC 2.7.7.27). Catalysed by glucose-1-phosphate adenylyltransferase: LCA12A_1671, LCA12A_1672.
Step 2: ADP-glucose <=> Amylose. ADP-glucose + Amylose <=> ADP + Amylose (R02421, EC 2.4.1.21). Catalysed by starch synthase: LCA12A_1670.
Step 3: Amylose <=> Starch (R02110, EC 2.4.1.18). Catalysed by 1,4-alpha-glucan branching enzyme: LCA12A_1673.
Step 4: Starch <=> Maltodextrin. Reaction R11261. No gene is listed for this step.
Step 5: Maltodextrin <=> 1-alpha-D-[(1->4)-alpha-D-Glucosyl](n-1)-alpha-D-glucopyranoside. Reaction R01824. No gene is listed for this step.
Step 6: 1-alpha-D-[(1->4)-alpha-D-Glucosyl](n-1)-alpha-D-glucopyranoside <=> alpha,alpha-Trehalose. Reaction R11256. No gene is listed for this step.

Further reactions:
  (S)-3-Hydroxy-3-methylglutaryl-CoA <=> (R)-Mevalonate. (R)-Mevalonate + CoA + 2 NAD+ <=> (S)-3-Hydroxy-3-methylglutaryl-CoA + 2 NADH + 2 H+ (R02081, EC 1.1.1.88). Catalysed by hydroxymethylglutaryl-CoA reductase: LCA12A_0114.
  Pyruvate <=> (S)-2-Acetolactate. (S)-2-Acetolactate + CO2 <=> 2 Pyruvate (R00226, EC 2.2.1.6). Catalysed by acetolactate synthase I/II/III large subunit: LCA12A_2031.
  3-Methyl-2-oxobutanoic acid <=> L-Valine. L-Valine + 2-Oxoglutarate <=> 3-Methyl-2-oxobutanoic acid + L-Glutamate (R01214, EC 2.6.1.42). Catalysed by branched-chain amino acid aminotransferase: LCA12A_1674.
  2-Oxobutanoate <=> (S)-2-Aceto-2-hydroxybutanoate. Pyruvate + 2-Oxobutanoate <=> (S)-2-Aceto-2-hydroxybutanoate + CO2 (R08648, EC 2.2.1.6). Catalysed by acetolactate synthase I/II/III large subunit: LCA12A_2031.
  (S)-3-Methyl-2-oxopentanoic acid <=> L-Isoleucine. L-Isoleucine + 2-Oxoglutarate <=> (S)-3-Methyl-2-oxopentanoic acid + L-Glutamate (R02199, EC 2.6.1.42). Catalysed by branched-chain amino acid aminotransferase: LCA12A_1674.
  Coproporphyrinogen III <=> Protoporphyrinogen IX. Coproporphyrinogen III + 2 S-Adenosyl-L-methionine <=> Protoporphyrinogen IX + 2 CO2 + 2 L-Methionine + 2 5'-Deoxyadenosine (R06895, EC 1.3.98.3). Catalysed by oxygen-independent coproporphyrinogen III oxidase: LCA12A_0893.
  Protoporphyrin <=> Heme. Protoporphyrin + Fe2+ <=> Heme + 2 H+ (R00310, EC 4.98.1.1). Catalysed by protoporphyrin/coproporphyrin ferrochelatase: LCA12A_2113.
  2-Phosphoglycolate <=> Glycolate. 2-Phosphoglycolate + H2O <=> Glycolate + Orthophosphate (R01334, EC 3.1.3.18). Catalysed by phosphoglycolate phosphatase: LCA12A_1780.
  Glycolate + Oxygen <=> Glyoxylate + Hydrogen peroxide (R00475, EC 1.1.3.15). Catalysed by glycolate dehydrogenase FAD-linked subunit: LCA12A_1833.
  Glyoxylate + L-Glutamate <=> 2-Oxoglutarate + Glycine. Glycine + 2-Oxoglutarate <=> Glyoxylate + L-Glutamate (R00372, EC 2.6.1.-). Catalysed by 2-aminoadipate transaminase: LCA12A_0314.
  Glycine <=> L-Serine. 5,10-Methylenetetrahydrofolate + Glycine + H2O <=> Tetrahydrofolate + L-Serine (R00945, EC 2.1.2.1). Catalysed by glycine hydroxymethyltransferase: LCA12A_1374.
  Glycine <=> Ammonia. Glycine + Tetrahydrofolate + NAD+ <=> 5,10-Methylenetetrahydrofolate + Ammonia + CO2 + NADH + H+ (R01221, EC 1.4.1.27). Catalysed by dihydrolipoyl dehydrogenase: LCA12A_1510, LCA12A_1640.
  Riboflavin <=> FMN. ATP + Riboflavin <=> ADP + FMN (R00549, EC 2.7.1.26). Catalysed by riboflavin kinase / FMN adenylyltransferase: LCA12A_0894.
  FMN <=> FAD. ATP + FMN <=> Diphosphate + FAD (R00161, EC 2.7.7.2). Catalysed by riboflavin kinase / FMN adenylyltransferase: LCA12A_0894.
  1,4-Dihydroxy-2-naphthoate + all-trans-Polyprenyl diphosphate <=> Demethylmenaquinol. all-trans-Polyprenyl diphosphate + 1,4-Dihydroxy-2-naphthoate <=> Demethylmenaquinol + Diphosphate + CO2 (R10757, EC 2.5.1.74). Catalysed by 1,4-dihydroxy-2-naphthoate polyprenyltransferase: LCA12A_0706, LCA12A_1814.
  D-Fructose 6-phosphate <=> D-Mannose 6-phosphate. D-Mannose 6-phosphate <=> D-Fructose 6-phosphate (R00772, EC 5.3.1.8). Catalysed by mannose-6-phosphate isomerase: LCA12A_2524.
  4-(Cytidine 5'-diphospho)-2-C-methyl-D-erythritol <=> 2-Phospho-4-(cytidine 5'-diphospho)-2-C-methyl-D-erythritol. 4-(Cytidine 5'-diphospho)-2-C-methyl-D-erythritol + ATP <=> 2-Phospho-4-(cytidine 5'-diphospho)-2-C-methyl-D-erythritol + ADP (R05634, EC 2.7.1.148). Catalysed by 4-diphosphocytidyl-2-C-methyl-D-erythritol kinase: LCA12A_0261.
  Anthraniloyl-CoA <=> 2-Methylquinolin-4-ol. Anthraniloyl-CoA + 2 Malonyl-CoA <=> 2-Methylquinolin-4-ol + 3 CO2 + 3 CoA (R12049, EC 2.3.1.-). Catalysed by acyl carrier protein: LCA12A_1269, LCA12A_2672.
  Indoleglycerol phosphate <=> Indole. Indoleglycerol phosphate <=> Indole + D-Glyceraldehyde 3-phosphate (R02340, EC 4.2.1.20). Catalysed by tryptophan synthase alpha chain: LCA12A_1019; tryptophan synthase beta chain: LCA12A_1020.
  L-Methionine <=> S-Adenosyl-L-methionine. Orthophosphate + Diphosphate + S-Adenosyl-L-methionine <=> ATP + L-Methionine + H2O (R00177, EC 2.5.1.6). Catalysed by S-adenosylmethionine synthetase: LCA12A_1202.
  2-Dehydropantoate <=> (R)-Pantoate. (R)-Pantoate + NADP+ <=> 2-Dehydropantoate + NADPH + H+ (R02472, EC 1.1.1.169). Catalysed by 2-dehydropantoate 2-reductase: LCA12A_1636.
  dTDP-glucose <=> dTDP-4-oxo-6-deoxy-D-glucose. dTDP-glucose <=> dTDP-4-oxo-6-deoxy-D-glucose + H2O (R06513, EC 4.2.1.46). Catalysed by dTDP-glucose 4,6-dehydratase: LCA12A_0166.
  Chorismate <=> Prephenate (R01715, EC 5.4.99.5). Catalysed by chorismate mutase: LCA12A_2337.
  Phenylpyruvate <=> L-Phenylalanine. L-Phenylalanine + 2-Oxoglutarate <=> Phenylpyruvate + L-Glutamate (R00694, EC 2.6.1.9). Catalysed by histidinol-phosphate aminotransferase: LCA12A_1620, LCA12A_1630.
  L-Glutamate + L-Cysteine => gamma-L-Glutamyl-L-cysteine. ATP + L-Glutamate + L-Cysteine <=> ADP + Orthophosphate + gamma-L-Glutamyl-L-cysteine (R00894, EC 6.3.2.2). Catalysed by glutamate---cysteine ligase: LCA12A_1409.
  trans,trans-Farnesyl diphosphate <=> di-trans,poly-cis-Undecaprenyl diphosphate. trans,trans-Farnesyl diphosphate + 8 Isopentenyl diphosphate <=> di-trans,poly-cis-Undecaprenyl diphosphate + 8 Diphosphate (R06447, EC 2.5.1.31). Catalysed by undecaprenyl diphosphate synthase: LCA12A_2157.
  Acyl-carrier protein + Malonyl-CoA <=> Malonyl-[acyl-carrier protein]. Malonyl-CoA + Acyl-carrier protein <=> CoA + Malonyl-[acyl-carrier protein] (R01626, EC 2.3.1.39). Catalysed by [acyl-carrier-protein] S-malonyltransferase: LCA12A_2670.
  Acetyl-CoA <=> Malonyl-CoA. ATP + Acetyl-CoA + HCO3- <=> ADP + Orthophosphate + Malonyl-CoA (R00742, EC 6.4.1.2). Catalysed by acetyl-CoA carboxylase, biotin carboxylase subunit: LCA12A_2665; acetyl-CoA carboxylase carboxyl transferase subunit alpha: LCA12A_2663; acetyl-CoA carboxylase carboxyl transferase subunit beta: LCA12A_2664; acetyl-CoA carboxylase biotin carboxyl carrier protein: LCA12A_2667.
  cis-beta-D-Glucosyl-2-hydroxycinnamate <=> cis-2-Hydroxycinnamate. cis-beta-D-Glucosyl-2-hydroxycinnamate + H2O <=> cis-2-Hydroxycinnamate + D-Glucose (R04998, EC 3.2.1.21). Catalysed by beta-glucosidase: LCA12A_1728.
  Malonyl-CoA <=> Dodecanoyl-[acyl-carrier protein]. Malonyl-CoA + Acetyl-CoA <=> Dodecanoyl-[acyl-carrier protein] (R11671). Catalysed by 3-oxoacyl-[acyl-carrier protein] reductase: LCA12A_0170, LCA12A_2207, LCA12A_2669; [acyl-carrier-protein] S-malonyltransferase: LCA12A_2670.
  Oxaloacetate <=> Phosphoenolpyruvate. ATP + Oxaloacetate <=> ADP + Phosphoenolpyruvate + CO2 (R00341, EC 4.1.1.49). Catalysed by phosphoenolpyruvate carboxykinase (ATP): LCA12A_0673.
  Phosphoenolpyruvate + Glycerone <=> Pyruvate + Glycerone phosphate (R01012, EC 2.7.1.121). Catalysed by phosphoenolpyruvate---glycerone phosphotransferase subunit DhaK: LCA12A_2434.
  Pyruvate <=> Phosphoenolpyruvate. ATP + Pyruvate <=> ADP + Phosphoenolpyruvate (R00200, EC 2.7.1.40). Catalysed by pyruvate kinase: LCA12A_1555.
  Pyruvate <=> Acetyl-CoA. Pyruvate + CoA + NAD+ <=> Acetyl-CoA + CO2 + NADH + H+ (R00209, EC 1.2.1.104). Catalysed by pyruvate dehydrogenase E1 component subunit alpha: LCA12A_1507; pyruvate dehydrogenase E1 component subunit beta: LCA12A_1508; dihydrolipoyl dehydrogenase: LCA12A_1510, LCA12A_1640; pyruvate dehydrogenase E2 component (dihydrolipoyllysine-residue acetyltransferase): LCA12A_1509.
  L-Tyrosine <=> 3-(4-Hydroxyphenyl)pyruvate. L-Tyrosine + 2-Oxoglutarate <=> 3-(4-Hydroxyphenyl)pyruvate + L-Glutamate (R00734, EC 2.6.1.9). Catalysed by histidinol-phosphate aminotransferase: LCA12A_1620, LCA12A_1630.
  Dimethylallyl diphosphate <=> tRNA containing 6-isopentenyladenosine. Dimethylallyl diphosphate + tRNA adenine <=> Diphosphate + tRNA containing 6-isopentenyladenosine (R01122, EC 2.5.1.75). Catalysed by tRNA dimethylallyltransferase: LCA12A_1227.
  Menaquinone <=> Menaquinol. Menaquinone + H+ + NADH <=> Menaquinol + NAD+ (R02964, EC 1.6.5.2). Catalysed by NAD(P)H dehydrogenase (quinone): LCA12A_0877.
  Phylloquinol <=> Phylloquinone. Phylloquinone + NADH + H+ <=> Phylloquinol + NAD+ (R03816, EC 1.6.5.2). Catalysed by NAD(P)H dehydrogenase (quinone): LCA12A_0877.
  (S)-2-Acetolactate <=> (R)-Acetoin. (S)-2-Acetolactate <=> (R)-Acetoin + CO2 (R02948, EC 4.1.1.5). Catalysed by acetolactate decarboxylase: LCA12A_2030.
  2-Oxoglutarate <=> Succinyl-CoA. 2-Oxoglutarate + CoA + NAD+ <=> Succinyl-CoA + CO2 + NADH + H+ (R08549, EC 1.2.1.105). Catalysed by dihydrolipoyl dehydrogenase: LCA12A_1510, LCA12A_1640.
  L-Glutamate <=> 2-Oxoglutarate. 2 L-Glutamate + NADP+ <=> L-Glutamine + 2-Oxoglutarate + NADPH + H+ (R00114, EC 1.4.1.13). Catalysed by glutamate synthase (NADPH) large chain: LCA12A_0226; glutamate synthase (NADPH) small chain: LCA12A_0225.

Name of this pathway: Biosynthesis of secondary metabolites - Lacticaseibacillus casei 12A
KEGG pathway lcx01110
Class: Pathway map
